Exchange and demand reactions in Xanthomonas hortorum pv. gardneri
Subsystem of KBase model GCF_001908775.1, a genome-scale metabolic model of Xanthomonas hortorum pv. gardneri. It holds 82 reactions.

Boundary reactions, extracellular space, leaves the system: Arsenate; CO2; Succinate; L-Proline; ethanesulfonate; Fumarate; Glycine; L-Serine; BET; Isethionate; methanesulfonate; L-Lysine; D-Alanine; Nitrate; L-Aspartate; D-Methionine; Salicin; Sorbitol; Dulcose; D-Mannose; Hg2+; D-Mannitol; Sucrose; L-Lactate; Maltose; ocdca; Nitrite; HYXN; L-methionine R-oxide; D-Serine; MOPS; Sulfoacetate; hexanesulfonate; Palmitate; Ursin; butanesulfonate; Xylose; Taurine; Aminoethanol; Choline; Spermidine; H2S2O3; 4-Hydroxy-benzylalcohol; L-Malate; L-Cysteate; Cd2+; Arsenite; Cbl; Myristic acid; Glycerol; L-Methionine S-oxide; L-Glutamate; GLUM; PPi; Putrescine; Pb; N-Acetyl-D-glucosamine; L-Arabinose; L-Methionine; TRHL; D-Fructose.
Boundary reactions, extracellular space, both ways: Fe2+; Co2+; Mg; Zn2+; Mn2+; Cl-; fe3; D-Glucose; NH3; Na+; Phosphate; Ca2+; K+; O2; H+; H2O; Cu2+; Sulfate.
Boundary reactions, cytosol, leaves the system: glycogen(n-1); S-Adenosyl-4-methylthio-2-oxobutanoate; Biomass.